C5-Branched dibasic acid metabolism in Acidithiobacillus ferrooxidans (strain ATCC 53993)
Subsystem of Path2Models BMID000000140421, a genome-scale metabolic model of Acidithiobacillus ferrooxidans (strain ATCC 53993). It holds 5 reactions and 9 genes.
The model assigns no subsystems; reactions are grouped by the KEGG pathway of their KEGG reaction, so a group may be only a fragment of its pathway. Arrows are two-way because the pipeline did not curate directions.

1. R03898 (MNXR15483_i), EC 4.2.1.35
   H2O + citraconate(2-) ⇌ D-erythro-3-methylmalate(2-)  (intracellular)
   Genes: Lferr_0775 or Lferr_0776

2. (2R,3S)-3-methylmalate:NAD+ oxidoreductase (MNXR14719_i), EC 1.1.1.85, 1.1.1.n5
   NADH(2-) + CO(2) + 2-oxobutanoate ⇌ D-erythro-3-methylmalate(2-) + NAD(+)  (intracellular)
   Genes: Lferr_1732

3. (R)-2-Methylmalate hydro-lyase (MNXR7636_i), EC 4.2.1.35
   H2O + citraconate(2-) ⇌ D-citramalate(2-)  (intracellular)
   Genes: Lferr_0775 or Lferr_0776

4. pyruvate:pyruvate acetaldehydetransferase (decarboxylating) (MNXR392_i), EC 2.2.1.6, 4.1.3.18
   H(+) + 2 pyruvate ⇌ CO(2) + 2-acetyllactate  (intracellular)
   Genes: Lferr_0892 or Lferr_0893 or MetaCyc_GHE0_908_MONOMER or MetaCyc_GHE0_909_MONOMER

5. Itaconate:CoA ligase (ADP-forming) (MNXR3139_i), EC 6.2.1.5
   CoA + itaconate(2-) + ATP ⇌ itaconyl-CoA(5-) + ADP + phosphate  (intracellular)
   Genes: Lferr_0587 or Lferr_0589

Genes: Lferr_0775, Lferr_0776, Lferr_1732, Lferr_0892, Lferr_0893, MetaCyc_GHE0_908_MONOMER, MetaCyc_GHE0_909_MONOMER, Lferr_0587, Lferr_0589